# Biosynthesis of nucleotide sugars - Dorea longicatena
KEGG pathway dlo01250
Organism: Dorea longicatena (Prokaryotes > Bacteria > Clostridia > Dorea)
The steps and any description are KEGG's general ones. This genome's genes are matched to them by orthology.
Class: Pathway map

[dTDP-L-Rha biosynthesis, Glc-1P => dTDP-L-Rha (module M00793, complete in this genome)]
1) D-Glucose 1-phosphate => dTDP-glucose. dTTP + D-Glucose 1-phosphate <=> Diphosphate + dTDP-glucose (R02328, EC 2.7.7.24). Catalysed by glucose-1-phosphate thymidylyltransferase: rfbA (K5I24_03765).
2) dTDP-glucose => dTDP-4-oxo-6-deoxy-D-glucose. dTDP-glucose <=> dTDP-4-oxo-6-deoxy-D-glucose + H2O (R06513, EC 4.2.1.46). Catalysed by dTDP-glucose 4,6-dehydratase: rfbB (K5I24_03760).
3) dTDP-4-oxo-6-deoxy-D-glucose <=> dTDP-4-dehydro-beta-L-rhamnose (R06514, EC 5.1.3.13). Catalysed by dTDP-4-dehydrorhamnose 3,5-epimerase: rfbC (K5I24_03750).
4) dTDP-4-dehydro-beta-L-rhamnose => dTDP-L-rhamnose. dTDP-L-rhamnose + NADP+ <=> dTDP-4-dehydro-beta-L-rhamnose + NADPH + H+ (R02777, EC 1.1.1.133). Catalysed by dTDP-4-dehydrorhamnose reductase: rfbD (K5I24_01290), rfbD (K5I24_03755).

[UDP-Gal biosynthesis, Gal => UDP-Gal (module M00554, complete in this genome)]
1) alpha-D-Galactose => alpha-D-Galactose 1-phosphate. ATP + alpha-D-Galactose <=> ADP + alpha-D-Galactose 1-phosphate (R01092, EC 2.7.1.6). Catalysed by galactokinase: K5I24_14425.
2) alpha-D-Galactose 1-phosphate => UDP-alpha-D-galactose. UDP-glucose + alpha-D-Galactose 1-phosphate <=> D-Glucose 1-phosphate + UDP-alpha-D-galactose (R00955, EC 2.7.7.12). Catalysed by UDPglucose--hexose-1-phosphate uridylyltransferase: galT (K5I24_14430).

[UDP-Galf biosynthesis, UDP-Glc => UDP-Galf (module M01004, complete in this genome)]
1) UDP-glucose <=> UDP-alpha-D-galactose (R00291, EC 5.1.3.2). Catalysed by UDP-glucose 4-epimerase: galE (K5I24_00095), galE (K5I24_08930).
2) UDP-alpha-D-galactose <=> UDP-alpha-D-galactofuranose (R00505, EC 5.4.99.9). Catalysed by UDP-galactopyranose mutase: glf (K5I24_12030).

[UDP-MurNAc biosynthesis, Fru-6P => UDP-MurNAc (module M00995, partly present)]
1) D-Fructose 6-phosphate => D-Glucosamine 6-phosphate. L-Glutamine + D-Fructose 6-phosphate <=> L-Glutamate + D-Glucosamine 6-phosphate (R00768, EC 2.6.1.16). Catalysed by glutamine---fructose-6-phosphate transaminase (isomerizing): glmS (K5I24_12040).
2) D-Glucosamine 6-phosphate => alpha-D-Glucosamine 1-phosphate. alpha-D-Glucosamine 1-phosphate <=> D-Glucosamine 6-phosphate (R02060, EC 5.4.2.10). Catalysed by phosphoglucosamine mutase: glmM (K5I24_12035).
3) alpha-D-Glucosamine 1-phosphate => N-Acetyl-alpha-D-glucosamine 1-phosphate. Acetyl-CoA + alpha-D-Glucosamine 1-phosphate <=> CoA + N-Acetyl-alpha-D-glucosamine 1-phosphate (R05332, EC 2.3.1.157). Catalysed by glucosamine-1-phosphate N-acetyltransferase: K5I24_00485.
4) N-Acetyl-alpha-D-glucosamine 1-phosphate => UDP-N-acetyl-alpha-D-glucosamine. Reaction R00416. No gene is listed for this step.
5) UDP-N-acetyl-alpha-D-glucosamine => UDP-N-acetyl-3-(1-carboxyvinyl)-D-glucosamine. Phosphoenolpyruvate + UDP-N-acetyl-alpha-D-glucosamine <=> UDP-N-acetyl-3-(1-carboxyvinyl)-D-glucosamine + Orthophosphate (R00660, EC 2.5.1.7). Catalysed by UDP-N-acetylglucosamine 1-carboxyvinyltransferase: K5I24_11125.
6) UDP-N-acetyl-3-(1-carboxyvinyl)-D-glucosamine => UDP-N-acetylmuramate. UDP-N-acetylmuramate + NAD+ <=> UDP-N-acetyl-3-(1-carboxyvinyl)-D-glucosamine + NADH + H+ (R03191, EC 1.3.1.98). Catalysed by UDP-N-acetylmuramate dehydrogenase: murB (K5I24_12205). Alternatively: UDP-N-acetylmuramate + NADP+ <=> UDP-N-acetyl-3-(1-carboxyvinyl)-D-glucosamine + NADPH + H+ (R03192, EC 1.3.1.98). Catalysed by UDP-N-acetylmuramate dehydrogenase: murB.

[UDP-Glc biosynthesis, Glc => UDP-Glc (module M00549, partly present)]
1) alpha-D-Glucose => alpha-D-Glucose 6-phosphate. ATP + alpha-D-Glucose <=> ADP + alpha-D-Glucose 6-phosphate (R01786, EC 2.7.1.2). Catalysed by glucokinase: K5I24_04375.
2) alpha-D-Glucose 6-phosphate => D-Glucose 1-phosphate. D-Glucose 1-phosphate <=> alpha-D-Glucose 6-phosphate (R00959, EC 5.4.2.2). Catalysed by phosphoglucomutase: K5I24_14465.
3) D-Glucose 1-phosphate => UDP-glucose. Reaction R00289. No gene is listed for this step.

[Further reactions]
- D-Glucose 1-phosphate => ADP-glucose. ATP + D-Glucose 1-phosphate <=> Diphosphate + ADP-glucose (R00948, EC 2.7.7.27). Catalysed by glucose-1-phosphate adenylyltransferase: K5I24_03280, glgD (K5I24_03285), glgD (K5I24_09330), K5I24_09335.
- alpha-D-Glucose 6-phosphate <=> D-Fructose 6-phosphate (R13199, EC 5.3.1.9). Catalysed by glucose-6-phosphate isomerase: K5I24_11765.
- UDP-L-arabinose <=> UDP-L-arabinofuranose (R09009, EC 5.4.99.9). Catalysed by UDP-galactopyranose mutase: glf.
- D-Fructose => D-Fructose 6-phosphate. ATP + D-Fructose <=> ADP + D-Fructose 6-phosphate (R00760, EC 2.7.1.4). Catalysed by fructokinase: K5I24_16260.

[Modules complete in this genome]
- UDP-Gal biosynthesis, Gal => UDP-Gal (M00554)
- dTDP-L-Rha biosynthesis, Glc-1P => dTDP-L-Rha (M00793)
- UDP-Galf biosynthesis, UDP-Glc => UDP-Galf (M01004)
